One subsystem of Gut microbiome atlas model msp_0551, a genome-scale metabolic model of [Eubacterium] sp. CAG:192 (metagenomic species pangenome msp_0551): 4 reactions.
The model file names no subsystems; reactions are grouped by the subsystem or pathway that their identifiers have in BiGG, VMH, KEGG or MetaCyc, so a group may be only a fragment of its pathway.

- NADH + H+ + Urocortisone -> NAD + Cortolone in the cytosol. Cortolone:NAD+ oxidoreductase (EC 1.1.1.53), no gene assigned.
- NADH + H+ + Urocortisol -> NAD + Cortol in the cytosol. Cortol:NAD+ oxidoreductase (EC 1.1.1.53), no gene assigned.
- NADH + H+ + 5beta-Pregnane-3alpha,21-diol-11,20-dione -> NAD + 3alpha,20alpha,21-Trihydroxy-5beta-pregnane-11-one in the cytosol. 3alpha,20alpha,21-Trihydroxy-5beta-pregnane-11-one:NAD+ (EC 1.1.1.53), no gene assigned.
- NADH + H+ + 3alpha-Hydroxy-5beta-pregnane-20-one -> NAD + Diol in the cytosol. Pregnanediol:NAD+ oxidoreductase (EC 1.1.1.53), no gene assigned.

Subsystem: Steroid hormone biosynthesis